One subsystem of AGORA2 Streptococcus mutans NLML5, a genome-scale metabolic model of Streptococcus mutans NLML5, version 2.01: 4 reactions and 9 genes.

1. Oxaloacetate Decarboxylase, EC 1.1.1.38, 1.1.1.40, 4.1.1.-, 4.1.1.3
   proton + Oxaloacetate => Carbon dioxide + Pyruvate  (cytosol)
   Genes: SMU70_RS01145 or SMU70_RS01115 or SMU70_RS01120 or (SMU70_RS02980 or WP_002277988.1)

2. ATP:(R)-Glycerate 3-Phosphotransferase Ec:2.7.1.31
   ATP + D-glycerate => 3-Phospho-D-glycerate + ADP + proton  (cytosol)
   Genes: (WP_002286583.1 or SMU70_RS04220) or SMU70_RS03060

3. Isocitrate:NADP+ Oxidoreductase (Decarboxylating) Ec:1.1.1.42
   Isocitrate + Nicotinamide adenine dinucleotide phosphate <=> oxalatosuccinate(3-) + proton + Nicotinamide adenine dinucleotide phosphate - reduced  (cytosol)
   Genes: SMU70_RS07480

4. Oxalosuccinate:NADP+ Oxidoreductase (Decarboxylating) Ec:1.1.1.42
   oxalatosuccinate(3-) + proton => 2-Oxoglutarate + Carbon dioxide  (cytosol)
   Genes: SMU70_RS07480

Subsystem: Unassigned